Model_iJN678 (Doeme/ISB18): genome-scale metabolic model of Synechocystis sp. PCC 6803
File Model_iJN678.mat in the GitHub repository Doeme/ISB18.

The model has 863 reactions, 795 metabolites and 678 genes. Metabolites by compartment: cytosol 680, periplasm 56, extracellular space 49, thylakoid lumen 10.

Subsystems (reactions, genes):
- Transport: 109, 103
- Fatty acid biosynthesis: 102, 16
- Exchange reactions: 49, 0
- Porphyrin and chlorophyll metabolism: 48, 48
- Purine metabolism: 38, 38
- Arginine and proline metabolism: 31, 29
- Glycolysis/Gluconeogenesis: 28, 25
- Phenylalanine tyrosine and tryptophan biosynthesis: 27, 34
- Pyrimidine metabolism: 27, 20
- Galactolipids metabolism: 27, 1
- Sulfur Cysteine and methionine metabolism: 19, 18
- Oxidative phosphorylation: 17, 70
- Glyoxylate and dicarboxylate metabolism: 16, 20
- Valine leucine and isoleucine biosynthesis: 16, 13
- Pyruvate metabolism: 15, 24
- Folate biosynthesis: 15, 7
- Ubiquinone and other pterpenoids biosynthesis: 14, 11
- Carotenoid Biosynthesis: 13, 5
- Reactions with no subsystem: 13, 85
- Pentose phosphate pathway: 13, 11
- Alanine, aspartate and glutamate metabolism: 12, 12
- Nitrogen metabolism: 12, 13
- Starch and sucrose metabolism: 12, 11
- Histidine metabolism: 11, 12
- Lysine metabolism: 11, 10
- Riboflavin metabolism: 10, 6
- Peptidoglycan biosynthesis: 10, 8
- Sulfolipid Biosynthesis: 10, 2
- Terpenoid backbone biosynthesis: 9, 7
- Pantothenate and CoA biosynthesis: 9, 8
- Urea cycle and metabolism of amino groups: 8, 9
- Nicotinate and nicotinamide metabolism: 8, 8
- Fructose and mannose metabolism: 8, 12
- Glutamate metabolism: 8, 10
- Modeling: 8, 0
- Others: 7, 2
- Citrate cycle (TCA cycle): 6, 7
- Thiamine metabolism: 6, 5
- Glycerolipid metabolism: 6, 6
- Carbon fixation: 6, 9
- Sterol biosynthesis: 6, 6
- Aminosugars metabolism: 6, 6
- Lipopolysaccharide biosynthesis: 5, 4
- Vitamin B6 metabolism: 5, 2
- Nucleotide sugars metabolism: 4, 7
- PHB byosynthesis: 3, 4
- C5-Branched dibasic acid metabolism: 3, 5
- Biotin metabolism: 3, 3
- Glutathione metabolism: 3, 4
- Biomass: 3, 0
- Steroid biosynthesis: 3, 2
- Cyanophycin metabolism: 2, 2
- Inositol phosphate metabolism: 2, 3
- Hydrogen production: 1, 5

Biomass reaction Ec_biomass_SynAuto: 53.4862 ATP [cytosol] + 4.4667e-05 Nicotinamide adenine dinucleotide - reduced [cytosol] + 0.0017867 Nicotinamide adenine dinucleotide [cytosol] + 48.7499 H2O [cytosol] + 0.000335 Nicotinamide adenine dinucleotide phosphate - reduced [cytosol] + 0.00011167 Nicotinamide adenine dinucleotide phosphate [cytosol] + 0.13259 GTP [cytosol] + 0.000279 Acetyl-CoA [cytosol] + 3.1267e-05 Malonyl-CoA [cytosol] + 0.27871 L-Glutamate [cytosol] + 0.0001675 Coenzyme A [cytosol] + 0.00022333 Riboflavin [cytosol] + 0.25602 L-Glutamine [cytosol] + 0.000223 Adenosylcobalamin [cytosol] + 0.23149 L-Aspartate [cytosol] + 0.03327 Putrescine [cytosol] + 0.000223 10-Formyltetrahydrofolate [cytosol] + 0.00022333 5,6,7,8-Tetrahydrofolate [cytosol] + 0.01136 Ammonium [cytosol] + 0.39075 L-Alanine [cytosol] + 0.000223 chorismate [cytosol] + 0.23195 L-Arginine [cytosol] + 0.18658 L-Asparagine [cytosol] + 0.0034222 beta-Carotene [cytosol] + 0.0029056 Zeaxanthin [cytosol] + 0.0025182 Echinenone [cytosol] + 0.000223 S-Adenosyl-L-methionine [cytosol] + 0.090279 L-Methionine [cytosol] + 0.021191 Chlorophyll a [cytosol] + 0.0030293 Co2+ [cytosol] + 0.13735 UTP [cytosol] + 0.1241 CTP [cytosol] + 0.045834 L-Cysteine [cytosol] + 0.1926 L-Lysine [cytosol] + 0.024022 dCTP [cytosol] + 0.030329 1,2-Diacyl-3-beta-D-galactosyl-sn-glycerol (n-C16) [cytosol] + 0.020767 Digalactosyl-diacylglycerol(n-C16) [cytosol] + 0.0017653 1,2-Diacyl-3-beta-D-galactosyl-sn-glycerol (n-C16:1) [cytosol] + 0.0015338 Digalactosyl-diacylglycerol(n-C16:1) [cytosol] + 7.8137e-05 1,2-Diacyl-3-beta-D-galactosyl-sn-glycerol (n-C18:0) [cytosol] + 0.0003552 Digalactosyl-diacylglycerol(n-C18:0) [cytosol] + 0.00072349 1,2-Diacyl-3-beta-D-galactosyl-sn-glycerol (n-C18:1) [cytosol] + 0.00046418 Digalactosyl-diacylglycerol(n-C18:1) [cytosol] + 0.00072349 1,2-Diacyl-3-beta-D-galactosyl-sn-glycerol (n-C18:1) [cytosol] + 0.00046418 Digalactosyl-diacylglycerol(n-C18:1) [cytosol] + 0.0096572 1,2-Diacyl-3-beta-D-galactosyl-sn-glycerol (n-C18:2) [cytosol] + 0.0053017 Digalactosyl-diacylglycerol(n-C18:2) [cytosol] + 0.014397 1,2-Diacyl-3-beta-D-galactosyl-sn-glycerol (n-C18:3) [cytosol] + 0.011532 Digalactosyl-diacylglycerol(n-C18:3) [cytosol] + 7.2349e-05 1,2-Diacyl-3-beta-D-galactosyl-sn-glycerol (n-C18:3) [cytosol] + 0.00015136 Digalactosyl-diacylglycerol(n-C18:3) [cytosol] + 0.00043409 1,2-Diacyl-3-beta-D-galactosyl-sn-glycerol (n-C18:4) [cytosol] + 0.00062563 Digalactosyl-diacylglycerol(n-C18:4) [cytosol] + 0.006816 Fe2+ [cytosol] + 0.00022333 Protoheme [cytosol] + 0.0002233 Flavin adenine dinucleotide oxidized [cytosol] + 0.026402 dTTP [cytosol] + 0.0016142 gamma-Carotene [cytosol] + 0.26713 L-Serine [cytosol] + 0.33982 Glycine [cytosol] + 0.0002233 5,10-Methylenetetrahydrofolate [cytosol] + 0.21031 Glycogen [cytosol] + 0.000223 Reduced glutathione [cytosol] + 0.000223 Heme O [cytosol] + 0.000223 Heme A [cytosol] + 0.085649 L-Histidine [cytosol] + 0.28889 L-Isoleucine [cytosol] + 0.52501 L-Leucine [cytosol] + 0.025228 Lipid A Disaccharide [cytosol] + 0.000223 5-Methyltetrahydrofolate [cytosol] + 0.0075733 magnesium [cytosol] + 0.024092 dGTP [cytosol] + 0.026311 dATP [cytosol] + 0.23611 L-Proline [cytosol] + 0.0079965 Phosphatidylglycerol (dihexadecanoyl, n-C16:0) [cytosol] + 0.00013632 Phosphatidylglycerol (dihexadec-9-enoyl, n-C16:1) [cytosol] + 0.00027416 Phosphatidylglycerol (dioctadecanoyl, n-C18:0) [cytosol] + 0.00051025 Phosphatidylglycerol (dioctadec-enoyl, n-C18:1) [cytosol] + 0.00051025 Phosphatidylglycerol (dioctadec-9-enoyl, n-C18:1) [cytosol] + 0.0051823 Phosphatidylglycerol (dioctadec-9-12-dienoyl, n-C18:2) [cytosol] + 1e-06 Phosphatidylglycerol (dioctadec-6-9-12-trienoyl, n-C18:3) [cytosol] + 0.0012947 Phosphatidylglycerol (dioctadec-9-12-15-trienoyl, n-C18:3) [cytosol] + 1e-06 Phosphatidylglycerol (dioctadec-6-9-12-15-tetraenoyl, n-C18:4) [cytosol] + 0.18473 L-Phenylalanine [cytosol] + 0.025228 Peptidoglycan subunit of Synechocystis sp. PCC8603 [periplasm] + 5.353e-05 Undecaprenyl diphosphate [cytosol] + 0.003787 Sulfate [cytosol] + 0.0067443 Spermidine [cytosol] + 0.023887 Sulfoquinovosyldiacylglycerol (n-C16:0) [cytosol] + 0.0027596 Sulfoquinovosyldiacylglycerol (n-C16:1) [cytosol] + 0.00025246 Sulfoquinovosyldiacylglycerol (n-C18:3) [cytosol] + 0.00052434 Sulfoquinovosyldiacylglycerol (n-C18:0) [cytosol] + 0.0030684 Sulfoquinovosyldiacylglycerol (n-C18:1) [cytosol] + 0.0030684 Sulfoquinovosyldiacylglycerol (n-C18:1) [cytosol] + 0.0081564 Sulfoquinovosyldiacylglycerol (n-C18:2) [cytosol] + 0.00034956 Sulfoquinovosyldiacylglycerol (n-C18:3) [cytosol] + 1e-06 Sulfoquinovosyldiacylglycerol (n-C18:4) [cytosol] + 9.8267e-05 Succinyl-CoA [cytosol] + 0.25278 L-Threonine [cytosol] + 0.13426 L-Tyrosine [cytosol] + 1.4478e-05 gamma-Tocopherol [cytosol] + 0.00026324 alpha-Tocopherol [cytosol] + 0.00022376 delta-Tocopherol [cytosol] + 1.4478e-05 beta-Tocopherol [cytosol] + 0.071297 L-Tryptophan [cytosol] + 0.31019 L-Valine [cytosol] + 0.0016444 Phylloquinone [cytosol] + 0.003787 Sodium [cytosol] + 0.1692 potassium [cytosol] + 0.0030293 Molybdate [cytosol] + 0.006816 Fe3+ [cytosol] + 0.003029 Mn2+ [cytosol] + 0.003008 Cu2+ [cytosol] + 0.003008 Zinc [cytosol] + 0.004512 Calcium [cytosol] => 53.35 ADP [cytosol] + 53.35 H+ [cytosol] + 0.63107 Diphosphate [cytosol] + 53.3462 Phosphate [cytosol]

Biomass reaction Ec_biomass_SynMixo: 38.5262 ATP [cytosol] + 4.4667e-05 Nicotinamide adenine dinucleotide - reduced [cytosol] + 0.0017867 Nicotinamide adenine dinucleotide [cytosol] + 33.7899 H2O [cytosol] + 0.000335 Nicotinamide adenine dinucleotide phosphate - reduced [cytosol] + 0.00011167 Nicotinamide adenine dinucleotide phosphate [cytosol] + 0.13259 GTP [cytosol] + 0.000279 Acetyl-CoA [cytosol] + 3.1267e-05 Malonyl-CoA [cytosol] + 0.27871 L-Glutamate [cytosol] + 0.0001675 Coenzyme A [cytosol] + 0.00022333 Riboflavin [cytosol] + 0.25602 L-Glutamine [cytosol] + 0.000223 Adenosylcobalamin [cytosol] + 0.23149 L-Aspartate [cytosol] + 0.03327 Putrescine [cytosol] + 0.000223 10-Formyltetrahydrofolate [cytosol] + 0.00022333 5,6,7,8-Tetrahydrofolate [cytosol] + 0.01136 Ammonium [cytosol] + 0.39075 L-Alanine [cytosol] + 0.000223 chorismate [cytosol] + 0.23195 L-Arginine [cytosol] + 0.18658 L-Asparagine [cytosol] + 0.0034222 beta-Carotene [cytosol] + 0.0029056 Zeaxanthin [cytosol] + 0.0025182 Echinenone [cytosol] + 0.000223 S-Adenosyl-L-methionine [cytosol] + 0.090279 L-Methionine [cytosol] + 0.021191 Chlorophyll a [cytosol] + 0.0030293 Co2+ [cytosol] + 0.13735 UTP [cytosol] + 0.1241 CTP [cytosol] + 0.045834 L-Cysteine [cytosol] + 0.1926 L-Lysine [cytosol] + 0.024022 dCTP [cytosol] + 0.030329 1,2-Diacyl-3-beta-D-galactosyl-sn-glycerol (n-C16) [cytosol] + 0.020767 Digalactosyl-diacylglycerol(n-C16) [cytosol] + 0.0017653 1,2-Diacyl-3-beta-D-galactosyl-sn-glycerol (n-C16:1) [cytosol] + 0.0015338 Digalactosyl-diacylglycerol(n-C16:1) [cytosol] + 7.8137e-05 1,2-Diacyl-3-beta-D-galactosyl-sn-glycerol (n-C18:0) [cytosol] + 0.0003552 Digalactosyl-diacylglycerol(n-C18:0) [cytosol] + 0.00072349 1,2-Diacyl-3-beta-D-galactosyl-sn-glycerol (n-C18:1) [cytosol] + 0.00046418 Digalactosyl-diacylglycerol(n-C18:1) [cytosol] + 0.00072349 1,2-Diacyl-3-beta-D-galactosyl-sn-glycerol (n-C18:1) [cytosol] + 0.00046418 Digalactosyl-diacylglycerol(n-C18:1) [cytosol] + 0.0096572 1,2-Diacyl-3-beta-D-galactosyl-sn-glycerol (n-C18:2) [cytosol] + 0.0053017 Digalactosyl-diacylglycerol(n-C18:2) [cytosol] + 0.014397 1,2-Diacyl-3-beta-D-galactosyl-sn-glycerol (n-C18:3) [cytosol] + 0.011532 Digalactosyl-diacylglycerol(n-C18:3) [cytosol] + 7.2349e-05 1,2-Diacyl-3-beta-D-galactosyl-sn-glycerol (n-C18:3) [cytosol] + 0.00015136 Digalactosyl-diacylglycerol(n-C18:3) [cytosol] + 0.00043409 1,2-Diacyl-3-beta-D-galactosyl-sn-glycerol (n-C18:4) [cytosol] + 0.00062563 Digalactosyl-diacylglycerol(n-C18:4) [cytosol] + 0.006816 Fe2+ [cytosol] + 0.00022333 Protoheme [cytosol] + 0.0002233 Flavin adenine dinucleotide oxidized [cytosol] + 0.026402 dTTP [cytosol] + 0.0016142 gamma-Carotene [cytosol] + 0.26713 L-Serine [cytosol] + 0.33982 Glycine [cytosol] + 0.0002233 5,10-Methylenetetrahydrofolate [cytosol] + 0.000223 Reduced glutathione [cytosol] + 0.000223 Heme O [cytosol] + 0.000223 Heme A [cytosol] + 0.085649 L-Histidine [cytosol] + 0.28889 L-Isoleucine [cytosol] + 0.52501 L-Leucine [cytosol] + 0.025228 Lipid A Disaccharide [cytosol] + 0.000223 5-Methyltetrahydrofolate [cytosol] + 0.0075733 magnesium [cytosol] + 0.024092 dGTP [cytosol] + 0.026311 dATP [cytosol] + 0.23611 L-Proline [cytosol] + 0.0079965 Phosphatidylglycerol (dihexadecanoyl, n-C16:0) [cytosol] + 0.00013632 Phosphatidylglycerol (dihexadec-9-enoyl, n-C16:1) [cytosol] + 0.00027416 Phosphatidylglycerol (dioctadecanoyl, n-C18:0) [cytosol] + 0.00051025 Phosphatidylglycerol (dioctadec-enoyl, n-C18:1) [cytosol] + 0.00051025 Phosphatidylglycerol (dioctadec-9-enoyl, n-C18:1) [cytosol] + 0.0051823 Phosphatidylglycerol (dioctadec-9-12-dienoyl, n-C18:2) [cytosol] + 1e-06 Phosphatidylglycerol (dioctadec-6-9-12-trienoyl, n-C18:3) [cytosol] + 0.0012947 Phosphatidylglycerol (dioctadec-9-12-15-trienoyl, n-C18:3) [cytosol] + 1e-06 Phosphatidylglycerol (dioctadec-6-9-12-15-tetraenoyl, n-C18:4) [cytosol] + 0.18473 L-Phenylalanine [cytosol] + 0.025228 Peptidoglycan subunit of Synechocystis sp. PCC8603 [periplasm] + 5.353e-05 Undecaprenyl diphosphate [cytosol] + 0.003787 Sulfate [cytosol] + 0.0067443 Spermidine [cytosol] + 0.023887 Sulfoquinovosyldiacylglycerol (n-C16:0) [cytosol] + 0.0027596 Sulfoquinovosyldiacylglycerol (n-C16:1) [cytosol] + 0.00025246 Sulfoquinovosyldiacylglycerol (n-C18:3) [cytosol] + 0.00052434 Sulfoquinovosyldiacylglycerol (n-C18:0) [cytosol] + 0.0030684 Sulfoquinovosyldiacylglycerol (n-C18:1) [cytosol] + 0.0030684 Sulfoquinovosyldiacylglycerol (n-C18:1) [cytosol] + 0.0081564 Sulfoquinovosyldiacylglycerol (n-C18:2) [cytosol] + 0.00034956 Sulfoquinovosyldiacylglycerol (n-C18:3) [cytosol] + 1e-06 Sulfoquinovosyldiacylglycerol (n-C18:4) [cytosol] + 9.8267e-05 Succinyl-CoA [cytosol] + 0.25278 L-Threonine [cytosol] + 0.13426 L-Tyrosine [cytosol] + 1.4478e-05 gamma-Tocopherol [cytosol] + 0.00026324 alpha-Tocopherol [cytosol] + 0.00022376 delta-Tocopherol [cytosol] + 1.4478e-05 beta-Tocopherol [cytosol] + 0.071297 L-Tryptophan [cytosol] + 0.31019 L-Valine [cytosol] + 0.0016444 Phylloquinone [cytosol] + 0.003787 Sodium [cytosol] + 0.1692 potassium [cytosol] + 0.0030293 Molybdate [cytosol] + 0.006816 Fe3+ [cytosol] + 0.003029 Mn2+ [cytosol] + 0.003008 Cu2+ [cytosol] + 0.003008 Zinc [cytosol] + 0.004512 Calcium [cytosol] => 38.39 ADP [cytosol] + 38.39 H+ [cytosol] + 0.63107 Diphosphate [cytosol] + 38.3862 Phosphate [cytosol]